One subsystem of AGORA2 Clostridium botulinum Ba4 str 657, a genome-scale metabolic model of Clostridium botulinum Ba4 str 657, version 2.01: 15 reactions and 17 genes.

- ATP + 5-Phospho-alpha-D-ribose 1-diphosphate -> Diphosphate + 1-(5-Phosphoribosyl)-ATP in the cytosol. ATP phosphoribosyltransferase (EC 2.4.2.17), encoded by 515621.3.1896_2.peg or 515621.3.1897_1.peg.
- H2O + 1-(5-Phosphoribosyl)-ATP -> H+ + Diphosphate + 1-(5-Phosphoribosyl)-AMP in the cytosol. phosphoribosyl-ATP pyrophosphatase (EC 3.6.1.31), encoded by 515621.3.1905_4.peg.
- H2O + 1-(5-Phosphoribosyl)-AMP -> 1-(5-Phosphoribosyl)-5-[(5-phosphoribosylamino)methylideneamino]imidazole-4-carboxamide in the cytosol. phosphoribosyl-AMP cyclohydrolase (EC 3.5.4.19), encoded by 515621.3.1904_5.peg.
- 1-(5-Phosphoribosyl)-5-[(5-phosphoribosylamino)methylideneamino]imidazole-4-carboxamide <-> 5-[(5-phospho-1-deoxyribulos-1-ylamino)methylideneamino]-1-(5-phosphoribosyl)imidazole-4-carboxamide in the cytosol. 1-(5-phosphoribosyl)-5-[(5-phosphoribosylamino)methylideneamino)imidazole-4-carboxamide isomerase (EC 5.3.1.16), encoded by 515621.3.1901_6.peg.
- L-glutamine + 5-[(5-phospho-1-deoxyribulos-1-ylamino)methylideneamino]-1-(5-phosphoribosyl)imidazole-4-carboxamide -> 5-Amino-1-(5-Phospho-D-ribosyl)imidazole-4-carboxamide + D-erythro-1-(Imidazol-4-yl)glycerol 3-phosphate + L-glutamate + H+ in the cytosol. Imidazole-glycerol-3-phosphate synthase (EC 2.4.2.-), encoded by 515621.3.1900_7.peg.
- D-erythro-1-(Imidazol-4-yl)glycerol 3-phosphate -> H2O + 3-(Imidazol-4-yl)-2-oxopropyl phosphate in the cytosol. imidazoleglycerol-phosphate dehydratase (EC 4.2.1.19), encoded by 515621.3.1899_8.peg.
- 2-Oxoglutarate + L-Histidinol phosphate <-> L-glutamate + 3-(Imidazol-4-yl)-2-oxopropyl phosphate in the cytosol. Histidinol-phosphate aminotransferase (EC 2.6.1.9), encoded by 515621.3.1902_9.peg.
- N-Formimidoyl-L-glutamate + H2O + H+ -> Formamide + L-glutamate in the cytosol. formimidoylglutamase (EC 3.5.3.8), encoded by CLJ_RS16465.
- H2O + L-Histidinol phosphate -> L-Histidinol + phosphate in the cytosol. histidinol-phosphatase (EC 3.1.3.15), encoded by 515621.3.2993_11.peg.
- H2O + L-Histidinol + 2 NAD+ -> 3 H+ + L-histidine + 2 NADH in the cytosol. histidinol dehydrogenase (EC 1.1.1.23), encoded by 515621.3.1898_15.peg.
- L-Histidinol + NAD+ <-> H+ + L-Histidinal + NADH in the cytosol. L-histidinol:NAD+ oxidoreductase, encoded by (WP_003360804.1 or CLJ_RS09580) or (CLJ_RS09580 or WP_003360804.1).
- H2O + L-Histidinal + NAD+ -> 2 H+ + L-histidine + NADH in the cytosol. L-histidinal:NAD+ oxidoreductase, encoded by (WP_003360804.1 or CLJ_RS09580) or (CLJ_RS09580 or WP_003360804.1).
- H2O + imidazole-4-acetaldehyde + NAD+ -> 2 H+ + imidazol-4-ylacetate + NADH in the cytosol. Imidazole Acetaldeyde Dehydrogenase (EC 1.2.1.3), encoded by WP_012721233.1 or CLJ_RS07030.
- H2O + Indole-3-acetamide -> indole-3-acetate + Ammonium in the cytosol. iad[c] amidohydrolase (EC 3.5.1.4), encoded by CLJ_RS11060.
- H2O + N-Formyl-L-aspartate <-> L-aspartate + Formate in the cytosol. N-Formyl-L-aspartate amidohydrolase, encoded by CLJ_RS07190.

Subsystem: Histidine metabolism